Generated from BioCyc Pathway/Genome Database (bernardnguyen/RetSynth): PWY-5990, PWY-5991
Organism: an organism or community that the file does not name
7 reactions and 5 genes.

- L-isoleucine + NADPH + oxygen -> N-hydroxy-L-isoleucine + NADP+ + H2O in the CCO-CYTOSOL. CYP79D3, encoded by (G-5147) or (G-5163) or (G-5161) or (G-5162).
- H+ + N-hydroxy-L-isoleucine + NADPH + oxygen -> N,N-dihydroxy-L-isoleucine + NADP+ + H2O in the CCO-CYTOSOL. CYP79D3, encoded by (G-5147) or (G-5163) or (G-5161) or (G-5162).
- H+ + N,N-dihydroxy-L-isoleucine -> (E)-2-methylbutanal oxime + CO2 + H2O in the CCO-CYTOSOL. L-isoleucine,NADPH:oxygen oxidoreductase (N-hydroxylating), encoded by (G-5147) or (G-5163) or (G-5161) or (G-5162).
- (E)-2-methylbutanal oxime <-> (Z)-2-methylbutanal oxime in the CCO-CYTOSOL. 2-methylbutanal oxime cis-trans isomerase, no gene assigned.
- (Z)-2-methylbutanal oxime -> 2-methylbutyronitrile + H2O in the CCO-CYTOSOL. RXN-9641, encoded by G-12321.
- H+ + 2-methylbutyronitrile + NADPH + oxygen -> 2-hydroxy-2-methylbutyronitrile + H2O + NADP+ in the CCO-CYTOSOL. RXN-9642, encoded by G-12321.
- 2-hydroxy-2-methylbutyronitrile + UDP-alpha-D-glucose -> H+ + lotaustralin + UDP in the CCO-CYTOSOL. RXN-9643 (EC 2.4.1.63), no gene assigned.

Genes: G-5147, G-5163, G-5161, G-5162, G-12321